A KEGG organism pathway
Organism: Oryza sativa japonica (Japanese rice) (RAPDB) (Eukaryotes > Plants > Monocots > Grass family) (part 5 of 6)
Genes are placed on KEGG's reference pathway by orthology. The organism may not use every step.

[Further reactions]
- Phosphatidylcholine <=> Phosphatidate. Phosphatidylcholine + H2O <=> Phosphatidate + Choline (R01310, EC 3.1.4.4). Catalysed by phospholipase D1/2: Os01g0172400, Os02g0120200, Os03g0119100, Os03g0391400, Os03g0840800, Os05g0171000, Os06g0604200, Os06g0604300, Os06g0604400, Os07g0260400, Os08g0401800, Os09g0421300, Os09g0543100, Os10g0524400; phospholipase D3/4: Os06g0649900.
- Phosphatidate <=> 1-Acyl-sn-glycerol 3-phosphate. Phosphatidate + CoA <=> 1-Acyl-sn-glycerol 3-phosphate + Acyl-CoA (R02241, EC 2.3.1.51). Catalysed by 1-acyl-sn-glycerol-3-phosphate acyltransferase: (RAP-DB) Os10g0497100 (Os10g0497100); lysocardiolipin and lysophospholipid acyltransferase: (RAP-DB) Os01g0782500 (Os01g0782500), (RAP-DB) Os05g0502200 (Os05g0502200); lysophospholipid acyltransferase: Os02g0676000; TAG lipase / steryl ester hydrolase / phospholipase A2 / LPA acyltransferase: Os01g0762000, Os03g0810900.
- Phosphatidylcholine <=> 1,2-Diacyl-sn-glycerol. Phosphatidylcholine + H2O <=> 1,2-Diacyl-sn-glycerol + Choline phosphate (R01312, EC 3.1.4.3). Catalysed by phospholipase C: Os01g0102000, Os01g0955000, Os03g0826600, Os03g0852800, Os11g0593000.
- 1,2-Diacyl-sn-glycerol <=> Phosphatidate. ATP + 1,2-Diacyl-sn-glycerol <=> ADP + Phosphatidate (R02240, EC 2.7.1.107). Catalysed by diacylglycerol kinase (ATP): (RAP-DB) Os01g0783200 (Os01g0783200), (RAP-DB) Os02g0787800 (Os02g0787800), (RAP-DB) Os04g0634700 (Os04g0634700), (RAP-DB) Os08g0178700 (Os08g0178700), (RAP-DB) Os12g0576900 (Os12g0576900).
- Links 1,2-Diacyl-sn-glycerol and Triacylglycerol. Phospholipid + 1,2-Diacyl-sn-glycerol <=> Lysophospholipid + Triacylglycerol (R05333, EC 2.3.1.158). Catalysed by phospholipid:diacylglycerol acyltransferase: Os09g0444200.
- Links Triacylglycerol and 1,2-Diacyl-sn-glycerol. Triacylglycerol + CoA <=> 1,2-Diacyl-sn-glycerol + Acyl-CoA (R02251, EC 2.3.1.20). Catalysed by diacylglycerol O-acyltransferase 1: Os05g0196800; diacylglycerol O-acyltransferase 2, plant: Os02g0714100, Os06g0326700; diacylglycerol O-acyltransferase 3, plant: Os05g0137300; diacylglycerol/phytol O-acyltransferase: Os01g0362100, Os09g0509500.
- Links 1,2-Diacyl-sn-glycerol and Sulfoquinovosyldiacylglycerol. UDP-6-sulfoquinovose + 1,2-Diacyl-sn-glycerol <=> Sulfoquinovosyldiacylglycerol + UDP (R06867). Catalysed by sulfoquinovosyltransferase: Os01g0142300, Os03g0265100.
- Phosphatidylcholine <=> (9Z,12Z,15Z)-Octadecatrienoic acid. Phosphatidylcholine + H2O <=> 1-Acyl-sn-glycero-3-phosphocholine + (9Z,12Z,15Z)-Octadecatrienoic acid (R07859, EC 3.1.1.4). Catalysed by secretory phospholipase A2: Os03g0708000; TAG lipase / steryl ester hydrolase / phospholipase A2 / LPA acyltransferase: Os01g0762000, Os03g0810900.
- Phosphatidylcholine <=> (9Z,12Z,15Z)-Octadecatrienoic acid. Phosphatidylcholine + H2O <=> 2-Acyl-sn-glycero-3-phosphocholine + (9Z,12Z,15Z)-Octadecatrienoic acid (R07860, EC 3.1.1.32). Catalysed by phospholipase A1: (RAP-DB) Os04g0615100 (Os04g0615100).
- Phosphatidylethanolamine <=> 1,2-Diacyl-sn-glycerol. Phosphatidylethanolamine + H2O <=> 1,2-Diacyl-sn-glycerol + Ethanolamine phosphate (R02052, EC 3.1.4.3). Catalysed by phospholipase C: Os01g0102000, Os01g0955000, Os03g0826600, Os03g0852800, Os11g0593000.
- Phosphatidyl-N-methylethanolamine <=> Phosphatidyl-N-dimethylethanolamine. S-Adenosyl-L-methionine + Phosphatidyl-N-methylethanolamine <=> S-Adenosyl-L-homocysteine + Phosphatidyl-N-dimethylethanolamine (R03424, EC 2.1.1.71). Catalysed by phosphatidyl-N-methylethanolamine N-methyltransferase: (RAP-DB) Os02g0612100 (Os02g0612100).
- Phosphatidyl-N-dimethylethanolamine <=> Phosphatidylcholine. S-Adenosyl-L-methionine + Phosphatidyl-N-dimethylethanolamine <=> S-Adenosyl-L-homocysteine + Phosphatidylcholine (R01320, EC 2.1.1.71). Catalysed by phosphatidyl-N-methylethanolamine N-methyltransferase: (RAP-DB) Os02g0612100.
- Phosphatidylethanolamine <=> 1,2-Diacyl-sn-glycerol. CDP-ethanolamine + 1,2-Diacyl-sn-glycerol <=> CMP + Phosphatidylethanolamine (R02057, EC 2.7.8.1). Catalysed by ethanolaminephosphotransferase: Os02g0119800, Os06g0204400.
- Phosphatidylserine <=> Phosphatidylethanolamine. Phosphatidylethanolamine + L-Serine <=> Phosphatidylserine + Ethanolamine (R07376, EC 2.7.8.29). Catalysed by phosphatidylserine synthase 2: Os01g0118300, (RAP-DB) Os05g0554400 (Os05g0554400).
- ADP <=> ATP. ATP + NDP <=> ADP + Nucleoside triphosphate (R00331, EC 2.7.4.6). Catalysed by nucleoside-diphosphate kinase: Os05g0595400, Os07g0492000, Os10g0563700, Os12g0548300.
- L-Ornithine <=> L-Glutamate 5-semialdehyde. L-Ornithine + 2-Oxoglutarate <=> L-Glutamate 5-semialdehyde + L-Glutamate (R00667, EC 2.6.1.13). Catalysed by ornithine--oxo-acid transaminase: Os03g0643300.
- L-Glutamate 5-semialdehyde <=> L-Glutamyl 5-phosphate. L-Glutamate 5-semialdehyde + Orthophosphate + NADP+ <=> L-Glutamyl 5-phosphate + NADPH + H+ (R03313, EC 1.2.1.41). Catalysed by delta-1-pyrroline-5-carboxylate synthetase: Os01g0848200, Os05g0455500.
- N-Acetyl-L-glutamate 5-semialdehyde <=> N-Acetyl-L-glutamate 5-phosphate. N-Acetyl-L-glutamate 5-semialdehyde + Orthophosphate + NADP+ <=> N-Acetyl-L-glutamate 5-phosphate + NADPH + H+ (R03443, EC 1.2.1.38). Catalysed by N-acetyl-gamma-glutamyl-phosphate reductase: (RAP-DB) Os03g0617900 (Os03g0617900), (RAP-DB) Os10g0494200 (Os10g0494200).
- L-Ornithine <=> Putrescine. L-Ornithine <=> Putrescine + CO2 (R00670, EC 4.1.1.17). Catalysed by ornithine decarboxylase: (RAP-DB) Os02g0482400 (Os02g0482400), Os04g0136500, (RAP-DB) Os09g0543400 (Os09g0543400).
- N-Methylputrescine <=> 1-Methylpyrrolinium. N-Methylputrescine + Oxygen + H+ <=> 1-Methylpyrrolinium + Hydrogen peroxide + Ammonia (R04027, EC 1.4.3.21). Catalysed by primary-amine oxidase: Os04g0269600, (RAP-DB) Os04g0476100, (RAP-DB) Os06g0338200, (RAP-DB) Os06g0338700, (RAP-DB) Os07g0572100.
- S-Adenosylmethioninamine + Putrescine <=> Spermidine. S-Adenosylmethioninamine + Putrescine <=> 5'-Methylthioadenosine + Spermidine (R01920, EC 2.5.1.16). Catalysed by spermidine synthase: Os02g0254700, (RAP-DB) Os06g0528600 (Os06g0528600), (RAP-DB) Os07g0408700 (Os07g0408700).
- sn-Glycerol 3-phosphate <=> Glycerone phosphate. sn-Glycerol 3-phosphate + NAD+ <=> Glycerone phosphate + NADH + H+ (R00842, EC 1.1.1.8). Catalysed by glycerol-3-phosphate dehydrogenase (NAD+): (RAP-DB) Os01g0801600 (Os01g0801600), (RAP-DB) Os01g0939600 (Os01g0939600), (RAP-DB) Os01g0971600 (Os01g0971600), (RAP-DB) Os05g0495700 (Os05g0495700), Os07g0229800.
- sn-Glycerol 3-phosphate <=> Glycerone phosphate. sn-Glycerol 3-phosphate + FAD <=> Glycerone phosphate + FADH2 (R00848, EC 1.1.5.3). Catalysed by glycerol-3-phosphate dehydrogenase: (RAP-DB) Os04g0224900 (Os04g0224900).
- sn-Glycerol 3-phosphate <=> 1-Acyl-sn-glycerol 3-phosphate. sn-Glycerol 3-phosphate + Acyl-CoA <=> 1-Acyl-sn-glycerol 3-phosphate + CoA (R00851, EC 2.3.1.15). Catalysed by glycerol-3-phosphate O-acyltransferase 3/4: (RAP-DB) Os07g0531600 (Os07g0531600); glycerol-3-phosphate acyltransferase: Os01g0252700, (RAP-DB) Os01g0299300 (Os01g0299300), (RAP-DB) Os01g0329000 (Os01g0329000), (RAP-DB) Os01g0631400 (Os01g0631400), (RAP-DB) Os01g0855000 (Os01g0855000), Os02g0114400, Os03g0832800, (RAP-DB) Os05g0280500 (Os05g0280500), (RAP-DB) Os05g0457800 (Os05g0457800), (RAP-DB) Os11g0679700 (Os11g0679700), (RAP-DB) Os12g0563000 (Os12g0563000).
- sn-Glycerol 3-phosphate <=> 2-Acyl-sn-glycerol 3-phosphate. sn-Glycerol 3-phosphate + Acyl-CoA <=> 2-Acyl-sn-glycerol 3-phosphate + CoA (R06872, EC 2.3.1.198). Catalysed by glycerol-3-phosphate acyltransferase: Os01g0252700, (RAP-DB) Os01g0299300, (RAP-DB) Os01g0329000, (RAP-DB) Os01g0631400, (RAP-DB) Os01g0855000, Os02g0114400, Os03g0832800, (RAP-DB) Os05g0280500, (RAP-DB) Os05g0457800, (RAP-DB) Os11g0679700, (RAP-DB) Os12g0563000.
- D-Ribulose 5-phosphate <=> D-Xylulose 5-phosphate (R01529, EC 5.1.3.1). Catalysed by ribulose-phosphate 3-epimerase: Os03g0169100, Os09g0505700.
- 4-Hydroxy-3-polyprenylbenzoate <=> 3,4-Dihydroxy-5-polyprenylbenzoate. 4-Hydroxy-3-polyprenylbenzoate + 2 Reduced [2Fe-2S] ferredoxin + Oxygen + 2 H+ <=> 3,4-Dihydroxy-5-polyprenylbenzoate + 2 Oxidized [2Fe-2S] ferredoxin + H2O (R08770, EC 1.14.15.45). Catalysed by 4-hydroxy-3-polyprenylbenzoate 5-hydroxylase / 2-methoxy-6-polyprenylphenol 4-hydroxylase: The start codon is not identified. (Os03g0839100).
- 3,4-Dihydroxy-5-polyprenylbenzoate <=> 3-Methoxy-4-hydroxy-5-polyprenylbenzoate. 3,4-Dihydroxy-5-polyprenylbenzoate + S-Adenosyl-L-methionine <=> 3-Methoxy-4-hydroxy-5-polyprenylbenzoate + S-Adenosyl-L-homocysteine (R08771, EC 2.1.1.114). Catalysed by polyprenyldihydroxybenzoate methyltransferase / 3-demethylubiquinol 3-O-methyltransferase: (RAP-DB) Os06g0152300 (Os06g0152300).
- 3-Methoxy-4-hydroxy-5-polyprenylbenzoate <=> 2-Polyprenyl-6-methoxyphenol. 3-Methoxy-4-hydroxy-5-polyprenylbenzoate <=> 2-Polyprenyl-6-methoxyphenol + CO2 (R08772, EC 4.1.1.130). Catalysed by 4-hydroxy-3-methoxy-5-polyprenylbenzoate decarboxylase: Os04g0674200, Os05g0188800.
- 2-Polyprenyl-6-methoxyphenol <=> 2-Polyprenyl-6-methoxy-1,4-benzoquinone. 2-Polyprenyl-6-methoxyphenol + Oxygen <=> 2-Polyprenyl-6-methoxy-1,4-benzoquinone + H2O (R08773, EC 1.14.13.-). Catalysed by 4-hydroxy-3-polyprenylbenzoate 5-hydroxylase / 2-methoxy-6-polyprenylphenol 4-hydroxylase: The start codon is not identified..
- 2-Polyprenyl-6-methoxy-1,4-benzoquinone <=> 2-Polyprenyl-3-methyl-6-methoxy-1,4-benzoquinone. 2-Polyprenyl-6-methoxy-1,4-benzoquinone + S-Adenosyl-L-methionine <=> 2-Polyprenyl-3-methyl-6-methoxy-1,4-benzoquinone + S-Adenosyl-L-homocysteine (R08774). Catalysed by 2-methoxy-6-polyprenyl-1,4-benzoquinol methylase: (RAP-DB) Os01g0976600.
- 2-Polyprenyl-3-methyl-5-hydroxy-6-methoxy-1,4-benzoquinone <=> Ubiquinone. 2-Polyprenyl-3-methyl-5-hydroxy-6-methoxy-1,4-benzoquinone + S-Adenosyl-L-methionine <=> Ubiquinone + S-Adenosyl-L-homocysteine (R08781, EC 2.1.1.64). Catalysed by polyprenyldihydroxybenzoate methyltransferase / 3-demethylubiquinol 3-O-methyltransferase: (RAP-DB) Os06g0152300.
- D-Fructose 6-phosphate <=> D-Fructose 1,6-bisphosphate. ATP + D-Fructose 6-phosphate <=> ADP + D-Fructose 1,6-bisphosphate (R00756, EC 2.7.1.11). Catalysed by 6-phosphofructokinase 1: Os01g0191700, Os04g0469500, Os05g0194900, Os05g0524400, Os08g0439000, Os09g0415800, Os09g0479800, Os10g0405600.
- D-Fructose 1,6-bisphosphate <=> Glycerone phosphate + D-Glyceraldehyde 3-phosphate (R01068, EC 4.1.2.13). Catalysed by fructose-bisphosphate aldolase, class I: Os01g0118000, Os01g0905800, Os05g0402700, Os06g0608700, Os08g0120600, Os11g0171300.
- D-Glyceraldehyde 3-phosphate <=> Glycerone phosphate (R01015, EC 5.3.1.1). Catalysed by triosephosphate isomerase (TIM): Os01g0147900, Os01g0841600, Os09g0535000.
- D-Glyceraldehyde 3-phosphate <=> 3-Phospho-D-glyceroyl phosphate. D-Glyceraldehyde 3-phosphate + Orthophosphate + NAD+ <=> 3-Phospho-D-glyceroyl phosphate + NADH + H+ (R01061, EC 1.2.1.12). Catalysed by glyceraldehyde 3-phosphate dehydrogenase (phosphorylating): Os02g0171100, Os02g0601300, Os04g0486600, Os06g0666600, Os08g0126300.
- D-Glyceraldehyde 3-phosphate + D-Fructose 6-phosphate <=> D-Erythrose 4-phosphate + D-Xylulose 5-phosphate. D-Fructose 6-phosphate + D-Glyceraldehyde 3-phosphate <=> D-Erythrose 4-phosphate + D-Xylulose 5-phosphate (R01067, EC 2.2.1.1). Catalysed by transketolase: Os04g0266900, Os06g0133800.
- D-Glyceraldehyde 3-phosphate + Sedoheptulose 7-phosphate <=> D-Xylulose 5-phosphate + D-Ribose 5-phosphate. Sedoheptulose 7-phosphate + D-Glyceraldehyde 3-phosphate <=> D-Ribose 5-phosphate + D-Xylulose 5-phosphate (R01641, EC 2.2.1.1). Catalysed by transketolase: Os04g0266900, Os06g0133800.
- D-Ribose 5-phosphate <=> 5-Phospho-alpha-D-ribose 1-diphosphate. ATP + D-Ribose 5-phosphate <=> AMP + 5-Phospho-alpha-D-ribose 1-diphosphate (R01049, EC 2.7.6.1). Catalysed by ribose-phosphate pyrophosphokinase: Os02g0127700, Os06g0617800.
- D-Ribose 5-phosphate <=> D-Ribulose 5-phosphate (R01056, EC 5.3.1.6). Catalysed by ribose 5-phosphate isomerase A: Os03g0781400, Os04g0306400, Os07g0176900.
- D-Glyceraldehyde 3-phosphate + Sedoheptulose 7-phosphate <=> D-Erythrose 4-phosphate + D-Fructose 6-phosphate. Sedoheptulose 7-phosphate + D-Glyceraldehyde 3-phosphate <=> D-Erythrose 4-phosphate + D-Fructose 6-phosphate (R08575, EC 2.2.1.2). Catalysed by transaldolase: Os01g0926300, Os08g0154300.
- D-Fructose 6-phosphate <=> D-Fructose 1,6-bisphosphate. D-Fructose 1,6-bisphosphate + H2O <=> D-Fructose 6-phosphate + Orthophosphate (R00762, EC 3.1.3.11). Catalysed by fructose-1,6-bisphosphatase I: Os01g0866400, Os03g0267300, Os06g0664200.
- D-Fructose 6-phosphate <=> D-Fructose 1,6-bisphosphate. Diphosphate + D-Fructose 6-phosphate <=> Orthophosphate + D-Fructose 1,6-bisphosphate (R00764, EC 2.7.1.90). Catalysed by diphosphate-dependent phosphofructokinase: Os02g0714200, Os06g0247500, Os06g0326400, Os08g0345700.
- 2-Oxoadipate <=> Glutaryl-CoA. 2-Oxoadipate + CoA + NAD+ <=> Glutaryl-CoA + CO2 + NADH + H+ (R01933, EC 1.2.1.-). Catalysed by dihydrolipoyl dehydrogenase: Os01g0328700, Os01g0337900; 2-oxoglutarate dehydrogenase E2 component (dihydrolipoamide succinyltransferase): Os02g0514766, Os04g0394200.
- L-2-Aminoadipate 6-semialdehyde <=> N6-(L-1,3-Dicarboxypropyl)-L-lysine. N6-(L-1,3-Dicarboxypropyl)-L-lysine + NAD+ + H2O <=> L-Glutamate + L-2-Aminoadipate 6-semialdehyde + NADH + H+ (R02313, EC 1.5.1.9). Catalysed by alpha-aminoadipic semialdehyde synthase: Os02g0783700.
- N6-(L-1,3-Dicarboxypropyl)-L-lysine <=> L-Lysine. N6-(L-1,3-Dicarboxypropyl)-L-lysine + NADP+ + H2O <=> L-Lysine + 2-Oxoglutarate + NADPH + H+ (R00716, EC 1.5.1.8). Catalysed by alpha-aminoadipic semialdehyde synthase: Os02g0783700.
- L-2-Aminoadipate <=> L-2-Aminoadipate 6-semialdehyde. L-2-Aminoadipate 6-semialdehyde + NAD+ + H2O <=> L-2-Aminoadipate + NADH + H+ (R03102, EC 1.2.1.31). Catalysed by aldehyde dehydrogenase family 7 member A1: Os09g0440300.
- L-2-Aminoadipate <=> L-2-Aminoadipate 6-semialdehyde. L-2-Aminoadipate 6-semialdehyde + NADP+ + H2O <=> L-2-Aminoadipate + NADPH + H+ (R03103, EC 1.2.1.31). Catalysed by aldehyde dehydrogenase family 7 member A1: Os09g0440300.
- Gibberellin A12 <=> Gibberellin A53 (R06329). Catalysed by gibberellin 13-oxidase: Os03g0332000, Os07g0681300.
- Indole <=> L-Tryptophan. L-Serine + Indole <=> L-Tryptophan + H2O (R00674, EC 4.2.1.20). Catalysed by tryptophan synthase alpha chain: Os03g0797000, Os07g0182100; tryptophan synthase beta chain: Os08g0135900.
- S-Adenosyl-L-methionine <=> S-Adenosylmethioninamine. S-Adenosyl-L-methionine + H+ <=> S-Adenosylmethioninamine + CO2 (R00178, EC 4.1.1.50). Catalysed by S-adenosylmethionine decarboxylase: (RAP-DB) Os02g0611200 (Os02g0611200), (RAP-DB) Os04g0498600 (Os04g0498600), (RAP-DB) Os09g0424300 (Os09g0424300).
- Gibberellin A9 <=> Gibberellin A51. Gibberellin A9 + 2-Oxoglutarate + Oxygen <=> Gibberellin A51 + Succinate + CO2 (R06337, EC 1.14.11.13). Catalysed by gibberellin 2beta-dioxygenase: Os01g0209700, Os01g0757200, Os04g0407800, Os04g0522500, Os05g0158600, Os05g0514600, Os05g0560900, Os07g0103500.
- Gibberellin A51 <=> Gibberellin A51-catabolite (R06343, EC 1.14.11.13). Catalysed by gibberellin 2beta-dioxygenase: Os01g0209700, Os01g0757200, Os04g0407800, Os04g0522500, Os05g0158600, Os05g0514600, Os05g0560900, Os07g0103500.
- L-Arginine <=> Urea + L-Ornithine. L-Arginine + H2O <=> L-Ornithine + Urea (R00551, EC 3.5.3.1). Catalysed by arginase: (RAP-DB) Os04g0106300 (Os04g0106300).
- L-Arginine <=> L-Citrulline. 2 L-Arginine + 4 Oxygen + 3 NADPH + 3 H+ <=> 2 Nitric oxide + 2 L-Citrulline + 3 NADP+ + 4 H2O (R00557, EC 1.14.13.39). Catalysed by nitric oxide-associated protein 1, plant: (RAP-DB) Os02g0104700 (Os02g0104700).
- L-Arginine <=> Agmatine. L-Arginine <=> Agmatine + CO2 (R00566, EC 4.1.1.19). Catalysed by arginine decarboxylase: Os04g0107600, Os06g0131300.
- Isocitrate <=> 2-Oxoglutarate. Isocitrate + NAD+ <=> 2-Oxoglutarate + CO2 + NADH + H+ (R00709, EC 1.1.1.41). Catalysed by isocitrate dehydrogenase (NAD+): Os01g0276100, Os02g0595500, Os04g0479200.
- Isocitrate <=> Oxalosuccinate. Isocitrate + NADP+ <=> Oxalosuccinate + NADPH + H+ (R01899, EC 1.1.1.42). Catalysed by isocitrate dehydrogenase: (RAP-DB) Os01g0248400 (Os01g0248400), (RAP-DB) Os01g0654500 (Os01g0654500), (RAP-DB) Os04g0508200 (Os04g0508200), (RAP-DB) Os05g0573200 (Os05g0573200).
- Oxalosuccinate <=> 2-Oxoglutarate. Oxalosuccinate <=> 2-Oxoglutarate + CO2 (R00268, EC 1.1.1.42). Catalysed by isocitrate dehydrogenase: (RAP-DB) Os01g0248400, (RAP-DB) Os01g0654500, (RAP-DB) Os04g0508200, (RAP-DB) Os05g0573200.
- D-Glucose 1-phosphate <=> ADP-glucose. ADP-glucose + H2O <=> AMP + D-Glucose 1-phosphate (R00951, EC 3.6.1.21). Catalysed by ADP-sugar diphosphatase: (RAP-DB) Os06g0129700 (Os06g0129700).
- D-Glucose 1-phosphate <=> alpha-D-Glucose 6-phosphate (R00959, EC 5.4.2.2). Catalysed by phosphoglucomutase: Os03g0712700, Os10g0189100.
- alpha-D-Glucose 6-phosphate <=> beta-D-Glucose 6-phosphate (R02739, EC 5.1.3.15, 5.3.1.9). Catalysed by glucose-6-phosphate 1-epimerase: Os01g0658700, Os02g0176900, Os04g0658000, Os05g0569400, Os09g0327400; glucose-6-phosphate isomerase: Os03g0776000, Os06g0256500, Os08g0478800, Os09g0465600.
- beta-D-Glucose 6-phosphate <=> D-Glucono-1,5-lactone 6-phosphate. beta-D-Glucose 6-phosphate + NADP+ <=> D-Glucono-1,5-lactone 6-phosphate + NADPH + H+ (R02736, EC 1.1.1.363, 1.1.1.49). Catalysed by glucose-6-phosphate 1-dehydrogenase: Os02g0600400, Os03g0318500, Os03g0412800, Os04g0485300, Os07g0406300.
- D-Glucono-1,5-lactone 6-phosphate <=> 6-Phospho-D-gluconate. D-Glucono-1,5-lactone 6-phosphate + H2O <=> 6-Phospho-D-gluconate (R02035, EC 3.1.1.31). Catalysed by 6-phosphogluconolactonase: Os03g0416500, Os07g0604000, Os08g0547100, Os09g0529100.
- 6-Phospho-D-gluconate <=> D-Ribulose 5-phosphate. 6-Phospho-D-gluconate + NADP+ <=> D-Ribulose 5-phosphate + CO2 + NADPH + H+ (R01528, EC 1.1.1.44). Catalysed by 6-phosphogluconate dehydrogenase: Os06g0111500, Os11g0484500.
- 6-Phospho-D-gluconate <=> D-Ribulose 5-phosphate. 6-Phospho-D-gluconate + NAD+ <=> D-Ribulose 5-phosphate + CO2 + NADH + H+ (R10221, EC 1.1.1.343). Catalysed by 6-phosphogluconate dehydrogenase: Os06g0111500, Os11g0484500.
- beta-D-Glucose 6-phosphate <=> D-Glucono-1,5-lactone 6-phosphate. beta-D-Glucose 6-phosphate + NAD+ <=> D-Glucono-1,5-lactone 6-phosphate + NADH + H+ (R10907, EC 1.1.1.363). Catalysed by glucose-6-phosphate 1-dehydrogenase: Os02g0600400, Os03g0318500, Os03g0412800, Os04g0485300, Os07g0406300.
- alpha-D-Glucose 6-phosphate <=> beta-D-Fructose 6-phosphate (R02740, EC 5.3.1.9). Catalysed by glucose-6-phosphate isomerase: Os03g0776000, Os06g0256500, Os08g0478800, Os09g0465600.
- alpha-D-Glucose 6-phosphate <=> D-Fructose 6-phosphate (R13199, EC 5.3.1.9). Catalysed by glucose-6-phosphate isomerase: Os03g0776000, Os06g0256500, Os08g0478800, Os09g0465600.
- D-Glucose 1-phosphate <=> D-Glucose 6-phosphate (R08639, EC 5.4.2.2). Catalysed by phosphoglucomutase: Os03g0712700, Os10g0189100.
- D-Glucose 6-phosphate <=> D-Glucose. ATP + D-Glucose <=> ADP + D-Glucose 6-phosphate (R00299, EC 2.7.1.1). Catalysed by hexokinase: (RAP-DB) Os01g0190400 (Os01g0190400), (RAP-DB) Os01g0722700 (Os01g0722700), (RAP-DB) Os01g0742500 (Os01g0742500), (RAP-DB) Os01g0940100 (Os01g0940100), (RAP-DB) Os05g0187100 (Os05g0187100), (RAP-DB) Os05g0522500 (Os05g0522500), Os07g0197100, (RAP-DB) Os07g0446800 (Os07g0446800).
- D-Gluconic acid <=> 6-Phospho-D-gluconate. ATP + D-Gluconic acid <=> ADP + 6-Phospho-D-gluconate (R01737, EC 2.7.1.12). Catalysed by gluconokinase: Os06g0114650.
- D-Glucose 6-phosphate <=> D-Fructose 6-phosphate (R00771, EC 5.3.1.9). Catalysed by glucose-6-phosphate isomerase: Os03g0776000, Os06g0256500, Os08g0478800, Os09g0465600.
- D-Glucose 6-phosphate <=> 1D-myo-Inositol 3-phosphate (R07324, EC 5.5.1.4). Catalysed by myo-inositol-1-phosphate synthase: Os03g0192700, Os10g0369900.
- 1D-myo-Inositol 3-phosphate <=> myo-Inositol. 1D-myo-Inositol 3-phosphate + H2O <=> myo-Inositol + Orthophosphate (R01187, EC 3.1.3.25). Catalysed by myo-inositol-1(or 4)-monophosphatase: Os02g0169900; inositol-phosphate phosphatase / L-galactose 1-phosphate phosphatase: Os03g0587000; inositol-phosphate phosphatase / L-galactose 1-phosphate phosphatase / histidinol-phosphatase: Os07g0191000.
- 1D-myo-Inositol 3-phosphate <=> myo-Inositol. ATP + myo-Inositol <=> ADP + 1D-myo-Inositol 3-phosphate (R07279, EC 2.7.1.64). Catalysed by 1D-myo-inositol 3-kinase: Os03g0737701.
- Starch <=> D-Glucose 1-phosphate. Starch + Orthophosphate <=> Amylose + D-Glucose 1-phosphate (R02111, EC 2.4.1.1). Catalysed by glycogen phosphorylase: Os01g0851700, Os03g0758100; 4-alpha-glucanotransferase: Os07g0662900.
- Starch <=> Maltose + Dextrin. Starch <=> Dextrin + Maltose (R02112, EC 3.2.1.1, 3.2.1.2). Catalysed by alpha-amylase: Os01g0357400, Os01g0715400, Os02g0765600, Os04g0403300, Os06g0713800, Os08g0473600, Os08g0473900, Os09g0457400, Os09g0457500, Os09g0457800; beta-amylase: Os01g0236800, Os02g0129600, Os03g0141200, Os07g0543100, Os09g0569200, Os10g0465700, Os10g0565200.
- Maltodextrin <=> Maltose. Maltodextrin + H2O <=> Maltose (R11262, EC 3.2.1.1, 3.2.1.2). Catalysed by alpha-amylase: Os01g0357400, Os01g0715400, Os02g0765600, Os04g0403300, Os06g0713800, Os08g0473600, Os08g0473900, Os09g0457400, Os09g0457500, Os09g0457800; beta-amylase: Os01g0236800, Os02g0129600, Os03g0141200, Os07g0543100, Os09g0569200, Os10g0465700, Os10g0565200.
- alpha,alpha-Trehalose <=> D-Glucose. alpha,alpha-Trehalose + H2O <=> 2 D-Glucose (R00010, EC 3.2.1.28). Catalysed by alpha,alpha-trehalase: Os10g0521000.
- Naringenin <=> Eriodictyol. Naringenin + [Reduced NADPH---hemoprotein reductase] + Oxygen <=> Eriodictyol + [Oxidized NADPH---hemoprotein reductase] + H2O (R02442, EC 1.14.14.82). Catalysed by flavonoid 3'-monooxygenase: Os10g0317900, Os10g0320100.
- Taxifolin <=> Quercetin. Taxifolin + 2-Oxoglutarate + Oxygen <=> Quercetin + Succinate + CO2 + H2O (R02160, EC 1.14.20.6). Catalysed by flavonol synthase: Os02g0767300.
- Isoquercitrin <=> Rutin. Isoquercitrin + UDP-L-rhamnose <=> Rutin + UDP (R04900, EC 2.4.1.159). Catalysed by flavonol-3-O-glucoside L-rhamnosyltransferase: Os11g0457000, Os11g0457300, Os11g0461300.
- Dihydromyricetin <=> Myricetin. Dihydromyricetin + 2-Oxoglutarate + Oxygen <=> Myricetin + Succinate + CO2 + H2O (R06539, EC 1.14.20.6). Catalysed by flavonol synthase: Os02g0767300.
- Eriodictyol <=> Luteolin. Eriodictyol + [Reduced NADPH---hemoprotein reductase] + Oxygen <=> Luteolin + [Oxidized NADPH---hemoprotein reductase] + 2 H2O (R12279, EC 1.14.19.76). Catalysed by flavone synthase II: Os04g0101400.
- Apigenin <=> Luteolin. Apigenin + [Reduced NADPH---hemoprotein reductase] + Oxygen <=> Luteolin + [Oxidized NADPH---hemoprotein reductase] + H2O (R06537, EC 1.14.14.82). Catalysed by flavonoid 3'-monooxygenase: Os10g0317900, Os10g0320100.
- Naringenin <=> Sakuranetin. S-Adenosyl-L-methionine + Naringenin <=> S-Adenosyl-L-homocysteine + Sakuranetin (R09791, EC 2.1.1.232). Catalysed by naringenin 7-O-methyltransferase: Os12g0240900.
- Naringenin <=> Apigenin. Naringenin + [Reduced NADPH---hemoprotein reductase] + Oxygen <=> Apigenin + [Oxidized NADPH---hemoprotein reductase] + 2 H2O (R12278, EC 1.14.19.76). Catalysed by flavone synthase II: Os04g0101400.
- O-Succinyl-L-homoserine <=> Succinate + L-Cystathionine. O-Succinyl-L-homoserine + L-Cysteine <=> L-Cystathionine + Succinate (R03260, EC 2.5.1.48). Catalysed by cystathionine gamma-synthase: (RAP-DB) Os03g0376100 (Os03g0376100), (RAP-DB) Os10g0399200 (Os10g0399200), (RAP-DB) Os10g0399700 (Os10g0399700).
- Succinate <=> Succinyl-CoA. GTP + Succinate + CoA <=> GDP + Orthophosphate + Succinyl-CoA (R00432, EC 6.2.1.4). Catalysed by succinyl-CoA synthetase beta subunit: Os02g0621700.
- Succinate <=> Succinyl-CoA. ITP + Succinate + CoA <=> IDP + Orthophosphate + Succinyl-CoA (R00727, EC 6.2.1.4). Catalysed by succinyl-CoA synthetase beta subunit: Os02g0621700.
- Succinate <=> Fumarate. Quinone + Succinate <=> Hydroquinone + Fumarate (R02164, EC 1.3.5.1). Catalysed by succinate dehydrogenase (ubiquinone) flavoprotein subunit: Os07g0134800; succinate dehydrogenase (ubiquinone) iron-sulfur subunit: Os08g0120000, Os09g0370300; succinate dehydrogenase (ubiquinone) cytochrome b560 subunit: Os02g0121800, Os07g0521000; succinate dehydrogenase (ubiquinone) subunit 4: Os01g0935900, Os05g0372000.
- O-Phospho-L-homoserine <=> L-Cystathionine. O-Phospho-L-homoserine + L-Cysteine <=> L-Cystathionine + Orthophosphate (R13363, EC 2.5.1.160). Catalysed by plant cystathionine gamma-synthase: (RAP-DB) Os03g0376100, (RAP-DB) Os10g0399200, (RAP-DB) Os10g0399700.
- L-Threonine <=> Glycine. L-Threonine <=> Glycine + Acetaldehyde (R00751, EC 4.1.2.48). Catalysed by threonine aldolase: Os04g0516600.
- Abscisate <=> 8'-Hydroxyabscisate. Abscisate + [Reduced NADPH---hemoprotein reductase] + Oxygen <=> 8'-Hydroxyabscisate + [Oxidized NADPH---hemoprotein reductase] + H2O (R07202, EC 1.14.14.137). Catalysed by (+)-abscisic acid 8'-hydroxylase: Os08g0472800, Os09g0457100.
- dTDP-L-rhamnose <=> dTDP-4-oxo-6-deoxy-D-glucose. dTDP-L-rhamnose + NADP+ <=> dTDP-4-oxo-6-deoxy-D-glucose + NADPH + H+ (R08935, EC 1.1.1.-). Catalysed by 3,5-epimerase/4-reductase: contains InterPro domain(s): IPR005913 (Os02g0678400).
- Geranyl diphosphate <=> (+)-Linalool. Geranyl diphosphate + H2O <=> (+)-Linalool + Diphosphate (R07631, EC 4.2.3.25). Catalysed by (3S)-linalool synthase: Os02g0121700, Os10g0489500.
- Geranyl diphosphate <=> all-trans-Nonaprenyl diphosphate. Geranyl diphosphate + 7 Isopentenyl diphosphate <=> all-trans-Nonaprenyl diphosphate + 7 Diphosphate (R09250, EC 2.5.1.84). Catalysed by all-trans-nonaprenyl-diphosphate synthase: Os12g0271700.
- delta-Carotene <=> epsilon-Carotene (R07840, EC 5.5.1.18). Catalysed by lycopene epsilon-cyclase: Os01g0581300.
- 9-cis-beta-Carotene <=> 9-cis-10'-Apo-beta-carotenal. 9-cis-beta-Carotene + Oxygen <=> 9-cis-10'-Apo-beta-carotenal + beta-Ionone (R10557, EC 1.13.11.68). Catalysed by 9-cis-beta-carotene 9',10'-cleaving dioxygenase: Os04g0550600.
- 9-cis-10'-Apo-beta-carotenal <=> Carlactone. 9-cis-10'-Apo-beta-carotenal + 2 Oxygen <=> Carlactone + (2E,4E,6E)-7-Hydroxy-4-methylhepta-2,4,6-trienal (R10558, EC 1.13.11.69). Catalysed by carlactone synthase / all-trans-10'-apo-beta-carotenal 13,14-cleaving dioxygenase: Os01g0566500, Os01g0746400.
- Links Echinenone and 3'-Hydroxyechinenone. Echinenone + 2 Reduced ferredoxin + H+ + Oxygen <=> 3'-Hydroxyechinenone + 2 Oxidized ferredoxin + H2O (R07561, EC 1.14.15.24). Catalysed by beta-carotene 3-hydroxylase: Os03g0125100, Os04g0578400, Os10g0533500.
- Links 3'-Hydroxyechinenone and Adonixanthin. 3'-Hydroxyechinenone + 2 Reduced ferredoxin + H+ + Oxygen <=> Adonixanthin + 2 Oxidized ferredoxin + H2O (R07569, EC 1.14.15.24). Catalysed by beta-carotene 3-hydroxylase: Os03g0125100, Os04g0578400, Os10g0533500.
- Echinenone <=> 3-Hydroxyechinenone. Echinenone + 2 Reduced ferredoxin + H+ + Oxygen <=> 3-Hydroxyechinenone + 2 Oxidized ferredoxin + H2O (R07562, EC 1.14.15.24). Catalysed by beta-carotene 3-hydroxylase: Os03g0125100, Os04g0578400, Os10g0533500.
- 3-Hydroxyechinenone <=> Adonixanthin. 3-Hydroxyechinenone + 2 Reduced ferredoxin + H+ + Oxygen <=> Adonixanthin + 2 Oxidized ferredoxin + H2O (R07570, EC 1.14.15.24). Catalysed by beta-carotene 3-hydroxylase: Os03g0125100, Os04g0578400, Os10g0533500.
- Dihydrokaempferol <=> Taxifolin. Dihydrokaempferol + [Reduced NADPH---hemoprotein reductase] + Oxygen <=> Taxifolin + [Oxidized NADPH---hemoprotein reductase] + H2O (R03124, EC 1.14.14.82). Catalysed by flavonoid 3'-monooxygenase: Os10g0317900, Os10g0320100.
- Dihydrokaempferol <=> Kaempferol. Dihydrokaempferol + 2-Oxoglutarate + Oxygen <=> Kaempferol + Succinate + CO2 + H2O (R03126, EC 1.14.20.6). Catalysed by flavonol synthase: Os02g0767300.
- Kaempferol <=> Quercetin. Kaempferol + [Reduced NADPH---hemoprotein reductase] + Oxygen <=> Quercetin + [Oxidized NADPH---hemoprotein reductase] + H2O (R06538, EC 1.14.14.82). Catalysed by flavonoid 3'-monooxygenase: Os10g0317900, Os10g0320100.
- Kaempferol 3-O-glucoside <=> Kaempferol-3-O-rutinoside. Kaempferol 3-O-glucoside + UDP-L-rhamnose <=> Kaempferol-3-O-rutinoside + UDP (R12046, EC 2.4.1.159). Catalysed by flavonol-3-O-glucoside L-rhamnosyltransferase: Os11g0457000, Os11g0457300, Os11g0461300.
- cis-3,4-Leucopelargonidin <=> Dihydrokaempferol. cis-3,4-Leucopelargonidin + 2-Oxoglutarate + Oxygen <=> Dihydrokaempferol + Succinate + CO2 + H2O (R06540, EC 1.14.20.4). Catalysed by anthocyanidin synthase: Os01g0372500, Os06g0626700.
- cis-3,4-Leucopelargonidin <=> Afzelechin. cis-3,4-Leucopelargonidin + NADPH + H+ <=> Afzelechin + NADP+ + H2O (R06615, EC 1.17.1.3). Catalysed by leucoanthocyanidin reductase: Os03g0259400.
- Pelargonidin <=> Pelargonidin 3-O-glucoside. Pelargonidin + UDP-glucose <=> Pelargonidin 3-O-glucoside + UDP (R06534, EC 2.4.1.115). Catalysed by anthocyanidin 3-O-glucosyltransferase: Os06g0192100, Os07g0148200.
- Fe-coproporphyrin III <=> Coproporphyrin III. Fe-coproporphyrin III + 2 H+ <=> Coproporphyrin III + Fe2+ (R11329, EC 4.99.1.9). Catalysed by protoporphyrin/coproporphyrin ferrochelatase: Os05g0361200, Os09g0297000.
- Aminofructose 6-phosphate <=> Iminoerythrose 4-phosphate. Aminofructose 6-phosphate + D-Ribose 5-phosphate <=> Iminoerythrose 4-phosphate + Sedoheptulose 7-phosphate (R06590, EC 2.2.1.1). Catalysed by transketolase: Os04g0266900, Os06g0133800.
- Cadaverine <=> 5-Aminopentanal. Cadaverine + H2O + Oxygen <=> 5-Aminopentanal + Ammonia + Hydrogen peroxide (R06740, EC 1.4.3.21). Catalysed by primary-amine oxidase: Os04g0269600, (RAP-DB) Os04g0476100, (RAP-DB) Os06g0338200, (RAP-DB) Os06g0338700, (RAP-DB) Os07g0572100.
- AMP <=> ADP. ADP + H2O <=> AMP + Orthophosphate (R00122, EC 3.6.1.5). Catalysed by apyrase: Os03g0378000, Os08g0436100; apyrase: Os07g0682800, Os11g0125900, Os11g0126400, Os11g0439600, Os11g0440200, Os12g0123500.
- AMP <=> ADP. ATP + AMP <=> 2 ADP (R00127, EC 2.7.4.3). Catalysed by adenylate kinase: (RAP-DB) Os03g0130400 (Os03g0130400), (RAP-DB) Os08g0109300 (Os08g0109300), (RAP-DB) Os08g0118900 (Os08g0118900), (RAP-DB) Os08g0288200 (Os08g0288200), (RAP-DB) Os11g0312400 (Os11g0312400), (RAP-DB) Os12g0236400 (Os12g0236400); adenylate kinase: (RAP-DB) Os07g0412400 (Os07g0412400).
- AMP <=> IMP. AMP + H2O <=> IMP + Ammonia (R00181, EC 3.5.4.6). Catalysed by AMP deaminase: (RAP-DB) Os07g0693500 (Os07g0693500).

This pathway is Biosynthesis of secondary metabolites - Oryza sativa japonica (Japanese rice) (RAPDB).
KEGG pathway dosa01110
